iGD1348_working (diCenzo-GC/ViNE_Reconstruction), a genome-scale metabolic model of an organism or community that the file does not name: subsystems with one or two reactions
The model file names no subsystems; reactions are grouped by the subsystem or pathway that their identifiers have in BiGG, VMH, KEGG or MetaCyc, so a group may be only a fragment of its pathway.

pentose phosphate pathway (oxidative branch) I
- NADP + D-glucose-6-phosphate ⇌ NADPH + H+ + 6-phospho-D-glucono-1-5-lactone in the cytosol. Glucose-6-phosphate 1-dehydrogenase (EC 1.1.1.363, 1.1.1.49), encoded by smc03070. PROTEIN_ASSOCIATION:Zwf;KEGG_RID:R00835;PROTEIN_CLASS:1.1.1.49;SUPPORT_LEVEL:Experimental;REFERENCES:Cerveñansky and Arias 1984; Barra et al 2003; diCenzo et al 2018a

Carbon fixation pathways in prokaryotes
- FAD + Succinate + H+ ⇌ Fumarate + FADH2 in the cytosol. Succinate dehydrogenase (EC 1.3.99.1), encoded by smc02466 and smc02465 and smc02464 and smc02463. PROTEIN_ASSOCIATION:(SdhB and SdhA and SdhD and SdhC);KEGG_RID:R00408;PROTEIN_CLASS:1.3.99.1;SUPPORT_LEVEL:Experimental;REFERENCES:Gardiol et al 1982; diCenzo et al 2018a

L-lysine biosynthesis I
- Pyruvate + L-Aspartate4-semialdehyde → 2 H2O + H+ + Dihydrodipicolinate in the cytosol. Dihydrodipicolinate synthase (EC 4.2.1.52), encoded by smc02404. PROTEIN_ASSOCIATION:DapA1;KEGG_RID:R02292;PROTEIN_CLASS:4.2.1.52;SUPPORT_LEVEL:Experimental;REFERENCES:diCenzo et al 2018a

Phenylalanine metabolism
- 2-Oxoglutarate + L-Phenylalanine ⇌ L-Glutamate + Phenylpyruvate in the cytosol. Phenylalanine transaminase (EC 2.6.1.1, 2.6.1.5, 2.6.1.57), encoded by smc02393 or smc00710 or sma0387 or smc03885. PROTEIN_ASSOCIATION:(HisC4 or HisC1 or HisC3 or HisC2);KEGG_RID:R00694;PROTEIN_CLASS:2.6.1.58;SUPPORT_LEVEL:Predicted;REFERENCES:Dunn 2015;Based on Tn-seq data (diCenzo et al 2018a), mutation of any of the chromosomal genes does not result in auxotrophy regardless of whether pSymA and pSymB are present.  Therefore, it is likely that at least two chromosomal copies are active, if not all four versions of this protein.
- Acetyl-CoA + Succinyl-CoA ⇌ CoA + 3-Oxoadipyl-CoA in the cytosol. Succinyl-CoA:acetyl-CoA C-acyltransferase (EC 2.3.1.-, 2.3.1.16, 2.3.1.174), encoded by smb20589. PROTEIN_ASSOCIATION:PcaF;KEGG_RID:R00391;PROTEIN_CLASS:2.3.1.16;SUPPORT_LEVEL:Predicted;REFERENCES:;Mutations of pcaF have not been studied, but the gene is in a locus known to be involved in protocatechuate metabolism.

Biotin metabolism
- PPi + Biotinyl-5-AMP ⇌ ATP + H+ + BIOT in the cytosol. Biotin:CoA ligase (AMP-forming) (EC 6.2.1.11, 6.3.4.10, 6.3.4.11), encoded by smc01928. PROTEIN_ASSOCIATION:BirA;KEGG_RID:R01074;PROTEIN_CLASS:6.3.4.15;SUPPORT_LEVEL:Experimental;REFERENCES:diCenzo et al 2018a
- Biotinyl-5-AMP + Apo-[carboxylase] → AMP + 2 H+ + Holo-[carboxylase] in the cytosol. Biotinyl-5'-AMP:apo-[carboxylase] ligase (AMP-forming) (EC 6.3.4.10, 6.3.4.11, 6.3.4.15), encoded by smc01928. PROTEIN_ASSOCIATION:BirA;KEGG_RID:R05145;PROTEIN_CLASS:6.3.4.15;SUPPORT_LEVEL:Experimental;REFERENCES:diCenzo et al 2018a

succinoglycan biosynthesis
- UDP-galactose + Undecaprenylphosphate ⇌ UMP + alpha-D-Galactosyl-diphosphoundecaprenol in the cytosol. UDP galactose:undecaprenyl-phosphate galactose phosphotransferase (EC 2.7.8.6), encoded by smb20946. PROTEIN_ASSOCIATION:ExoY;KEGG_RID:R01535;PROTEIN_CLASS:2.7.8.6;SUPPORT_LEVEL:Experimental;REFERENCES:Reuber and Walker 1993; Müller et al 1993

superpathway of (Kdo)2-lipid A biosynthesis
- D-Arabinose5-phosphate ⇌ D-Ribulose5-phosphate in the cytosol. Arabinose-5-phosphate isomerase (EC 5.3.1.13), encoded by smc02268 or smb20830 or smb20809. PROTEIN_ASSOCIATION:(KpsF3 or KpsF2 or KpsF1);KEGG_RID:R01530;PROTEIN_CLASS:5.3.1.13;SUPPORT_LEVEL:Experimental but incomplete;REFERENCES:diCenzo et al 2018a;In Tn-seq data (diCenzo et al 2018a), kpsF3 was only essential when pSymA and pSymB was removed.  This is consistent with KpsF3 having the annotated function, with at least one additional copy encoded by pSymA or pSymB, with KpsF2 and KpsF1 being the best candidates.

Synthesis and degradation of ketone bodies
- NAD + (R)-3-Hydroxybutanoate ⇌ NADH + H+ + Acetoacetate in the cytosol. (R)-3-Hydroxybutanoate dehydrogenase (EC 1.1.1.30), encoded by smb21010. PROTEIN_ASSOCIATION:BdhA;KEGG_RID:R01361;PROTEIN_CLASS:1.1.1.30;SUPPORT_LEVEL:Experimental;REFERENCES:Aneja and Charles 1999
- HMG-CoA ⇌ Acetyl-CoA + Acetoacetate in the cytosol. (S)-3-Hydroxy-3-methylglutaryl-CoA acetoacetate-lyase (EC 4.1.3.4), encoded by smb21125. PROTEIN_ASSOCIATION:HmgL;KEGG_RID:R01360;PROTEIN_CLASS:4.1.3.4;SUPPORT_LEVEL:Experimental but incomplete;REFERENCES:diCenzo et al 2016;A 200 kb deletion that removes this locus does not appear to grow with L-valine as a carbon source, consistent with its annotated function.

Butanoate metabolism
- ATP + CoA + Acetoacetate → PPi + AMP + Acetoacetyl-CoA in the cytosol. Acetoacetate:CoA ligase (AMP-forming) (EC 6.2.1.16), encoded by smc00774. PROTEIN_ASSOCIATION:AcsA2;KEGG_RID:R01357;PROTEIN_CLASS:6.2.1.16;SUPPORT_LEVEL:Experimental;REFERENCES:Cai et al 2000; Aneja et al 2001
- NAD + D-Malate → NADH + CO2 + Pyruvate in the cytosol. Malate NAD oxidoreductase decarboxylating (EC 1.1.1.83), encoded by sma1846 and sma1846. PROTEIN_ASSOCIATION:(sma1846 and sma1846);KEGG_RID:R00215;PROTEIN_CLASS:1.1.1.83;SUPPORT_LEVEL:;REFERENCES:

Butirosin and neomycin biosynthesis
- NADPH + FMN + 2 H+ → NADP + FMNH2 in the cytosol. NADPH-dependent FMN reductase (EC 1.5.1.-, 1.5.1.29, 1.5.1.38), encoded by smb20573. PROTEIN_ASSOCIATION:Smb20573;KEGG_RID:R05706;PROTEIN_CLASS:1.5.1.29;SUPPORT_LEVEL:Predicted;REFERENCES:;This is not an essential reaction since other enzymes can reduce FMN, but this one was included to ensure sufficient flux without disturbing other reactions, and KEGG includes this enzyme as catalyzing this reaction.

Carotenoid biosynthesis
- 2 Geranylgeranyl diphosphate → PPi + Prephytoene diphosphate in the cytosol. Geranylgeranyl-diphosphate:geranylgeranyl-diphosphate (EC 2.5.1.32, 2.5.1.99), encoded by smc02055. PROTEIN_ASSOCIATION:CrtB;KEGG_RID:R02065;PROTEIN_CLASS:2.5.1.32;SUPPORT_LEVEL:Experimental;REFERENCES:diCenzo et al 2018a
- Prephytoene diphosphate → PPi + Phytoene in the cytosol. prephytoene diphosphate:geranylgeranyl-diphosphate (EC 2.5.1.32), encoded by smc02055. PROTEIN_ASSOCIATION:CrtB;KEGG_RID:R07270;PROTEIN_CLASS:2.5.1.32;SUPPORT_LEVEL:Experimental;REFERENCES:diCenzo et al 2018a

ATP biosynthesis
- ADP [cytosol] + Phosphate [cytosol] + 4 H+ [extracellular space] → H2O [cytosol] + ATP [cytosol] + 3 H+ [cytosol]. ATP synthase (four protons for one ATP) (EC 3.6.3.14, 7.1.2.2), encoded by smc00870 and smc02498 and smc00868 and smc00869 and smc00872 and smc02501 and smc02500 and smc02499 and smc00871 and smc02502. PROTEIN_ASSOCIATION:(AtpE and AtpH and AtpF and AtpF2 and AtpI and AtpD and AtpG and AtpA and AtpB and AtpC);KEGG_RID:R00086;PROTEIN_CLASS:3.6.3.14;SUPPORT_LEVEL:Experimental but incomplete;REFERENCES:Cowie et al 2006; diCenzo et al 2018a;All genes had no or few insertions in Tn-seq data (diCenzo et al 2018a), except for atpI which is expected to be non-essential (Gay 1984) but has not been characterized in S. meliloti.

(aminomethyl)phosphonate degradation
- H2O + PPi → 2 Phosphate + H+ in the cytosol. Pyrophosphate phosphohydrolase (EC 3.6.1.1), encoded by smc03239. PROTEIN_ASSOCIATION:Ppa;KEGG_RID:R00004;PROTEIN_CLASS:3.6.1.1;SUPPORT_LEVEL:Experimental;REFERENCES:diCenzo et al 2018a
- H2O [cytosol] + PPi [cytosol] → 2 Phosphate [cytosol] + H+ [extracellular space]. pyrophosphate-energized proton pump (EC 3.6.1.1), encoded by smc01780. PROTEIN_ASSOCIATION:hppA;KEGG_RID:;PROTEIN_CLASS:;SUPPORT_LEVEL:;REFERENCES:

L-valine degradation I
- FADH2 + Methacrylyl-CoA → FAD + H+ + Isobutyryl-CoA in the cytosol. Isobutyryl-CoA dehydrogenase (EC 1.3.8.-), encoded by smb20753. PROTEIN_ASSOCIATION:BauC;KEGG_RID:;PROTEIN_CLASS:1.3.99.12;SUPPORT_LEVEL:Experimental;REFERENCES:Zamani et al 2017

Selenocompound metabolism
- H2O + ATP + Selenide ⇌ Phosphate + AMP + 2 H+ + Selenophosphate in the cytosol. Selenide kinase (EC 2.7.9.3), encoded by sma0028. PROTEIN_ASSOCIATION:SelD;KEGG_RID:R03595;PROTEIN_CLASS:2.7.9.3;SUPPORT_LEVEL:Predicted;REFERENCES:
- 2 H+ + Selenophosphate + L-Seryl-tRNA(Sec) ⇌ Phosphate + L-Selenocysteinyl-tRNA(Sec) in the cytosol. Selenocysteine-tRNA(Sec) synthase (EC 2.9.1.1), encoded by sma0011 and sma0015. PROTEIN_ASSOCIATION:(SelA and SelB);KEGG_RID:R08219;PROTEIN_CLASS:2.9.1.1;SUPPORT_LEVEL:Predicted;REFERENCES:;Only SelA is involved in this reaction.  SelB is the elongation factor, which has been included here for a lack of other places to put it.

superpathway of trimethylamine degradation
- ATP + L-Glutamate + Methanamine ⇌ ADP + Phosphate + H+ + N5-Methyl-L-glutamine in the cytosol. L-Glutamate:methylamine ligase (ADP-forming) (EC 6.3.4.12), encoded by smc02613. PROTEIN_ASSOCIATION:GmaS;KEGG_RID:R01585;PROTEIN_CLASS:6.3.4.12;SUPPORT_LEVEL:Predicted;REFERENCES:

Cyanoamino acid metabolism
- H2O + Formamide ⇌ NH3 + Formate in the cytosol. Formamide amidohydrolase (EC 3.5.1.49), encoded by smc04290. PROTEIN_ASSOCIATION:FmdA;KEGG_RID:R00524;PROTEIN_CLASS:3.5.1.49;SUPPORT_LEVEL:Predicted;REFERENCES:

Lysine degradation
- L-Lysine + H+ → CO2 + Cadaverine in the cytosol. L-lysine decarboxylase (EC 4.1.1.18), encoded by smc02983. PROTEIN_ASSOCIATION:Smc02983;KEGG_RID:R00462;PROTEIN_CLASS:4.1.1.18;SUPPORT_LEVEL:Experimental;REFERENCES:Becerra-Rivera et al 2018
- NADH + H+ + Crotonyl-CoA → NAD + Butyryl-CoA in the cytosol. Butanoyl-CoA:(acceptor) 2,3-oxidoreductase (EC 1.3.1.44, 1.3.8.1), encoded by sma1400 or smc01639 or sma2091. PROTEIN_ASSOCIATION:(sma1400 or smc01639 or sma2091);KEGG_RID:R01171;PROTEIN_CLASS:1.3.99.2;SUPPORT_LEVEL:;REFERENCES:

Taurine and hypotaurine metabolism
- Phosphate + Acetyl-CoA ⇌ CoA + Acetylphosphate in the cytosol. Acetyl-CoA:orthophosphate acetyltransferase (EC 2.3.1.8), encoded by smb21532. PROTEIN_ASSOCIATION:pta;KEGG_RID:R00230;PROTEIN_CLASS:2.3.1.8;SUPPORT_LEVEL:;REFERENCES:
- ATP + Acetate ⇌ ADP + Acetylphosphate in the cytosol. ATP:acetate phosphotransferase (EC 2.7.2.1, 2.7.2.15), encoded by smb21184. PROTEIN_ASSOCIATION:ackA2;KEGG_RID:R00315;PROTEIN_CLASS:2.7.2.1;SUPPORT_LEVEL:;REFERENCES:

Phosphonate and phosphinate metabolism
- H2O + Fosfonet → Phosphate + Acetate + H+ in the cytosol. Phosphonoacetate phosphonohydrolase (EC 3.11.1.2), encoded by smb21538. PROTEIN_ASSOCIATION:phnA;KEGG_RID:;PROTEIN_CLASS:3.11.1.2;SUPPORT_LEVEL:;REFERENCES:
- Pyruvate + Ciliatine ⇌ L-Alanine + Phosphonoacetaldehyde in the cytosol. (2-Aminoethyl)phosphonate:pyruvate aminotransferase (EC 2.6.1.37), encoded by smb21537. PROTEIN_ASSOCIATION:smb21537;KEGG_RID:R04152;PROTEIN_CLASS:2.6.1.37;SUPPORT_LEVEL:;REFERENCES:

trehalose biosynthesis I
- UDP-glucose + D-glucose-6-phosphate ⇌ UDP + H+ + Trehalose 6-phosphate in the cytosol. UDPglucose:D-glucose-6-phosphate 1-alpha-D-glucosyltransferase (EC 2.4.1.15), encoded by sma0233. PROTEIN_ASSOCIATION:otsA;KEGG_RID:R02737;PROTEIN_CLASS:2.4.1.15;SUPPORT_LEVEL:;REFERENCES:

molybdenum cofactor biosynthesis
- H2O [cytosol] + ATP [cytosol] + Molybdate [extracellular space] → ADP [cytosol] + Phosphate [cytosol] + H+ [cytosol] + Molybdate [cytosol]. Molybdate ABC transport (EC 3.6.3.29, 3.A.1.8.-), encoded by smc03196 and smc03197 and smc03198. PROTEIN_ASSOCIATION:(modA and modB and modC);KEGG_RID:;PROTEIN_CLASS:;SUPPORT_LEVEL:;REFERENCES:

aerobic respiration I (cytochrome c)
- NADH + H+ + Ubiquinone-8 → NAD + Ubiquinol-8 in the cytosol. NADH dehydrogenase (ubiquinone-8 ) (EC 1.6.5.2, 1.6.5.3, 1.6.5.9), encoded by smc04452 or smb20861. PROTEIN_ASSOCIATION:(ndh or smb20861);KEGG_RID:;PROTEIN_CLASS:1.6.5.3;SUPPORT_LEVEL:;REFERENCES: